A1 (SystemsBioinformatics/pub-data): map00430
Organism: an organism or community that the file does not name
4 reactions and 6 genes.

1. Phosphotransacetylase, EC 2.3.1.8
   Acetyl-CoA + Phosphate <=> Acetyl phosphate + Coenzyme A  (cytosol)
   Genes: BP1004

2. Acetate kinase, EC 2.7.2.1, 2.7.2.15
   ATP C10H12N5O13P3 + Acetate <=> Acetyl phosphate + ADP C10H12N5O10P2  (cytosol)
   Genes: (BP0702) or (BP1003)

3. Taurine dioxygenase, EC 1.14.11.17
   2-Oxoglutarate + O2 + Taurine C2H7NO3S => Aminoacetaldehyde + H+ + Sulfite + CO2 + Succinate  (cytosol)
   Genes: (BP3455) or (BP3856)

4. Aspartate 1-decarboxylase, EC 4.1.1.11, 4.1.1.15
   H+ + L-Aspartate => Beta-Alanine + CO2  (cytosol)
   Genes: BP1816